16bestgem Ectocarpus sp7: plasmalogen degradation
Organism: Ectocarpus
4 reactions and 2 genes.

1. RXN-17737
   a 1-(1-alkenyl)-sn-glycero-3-phosphocholine + H2O → a 1-alk-1-enyl-sn-glycerol + phosphocholine + H+  (cytosol)
   Genes: Ec_06_010780_1

2. RXN-17738
   a 1-O-(alk-1-enyl)-sn-glycero-3-phosphoethanolamine + H2O → H+ + a 1-alk-1-enyl-sn-glycerol + O-phosphoethanolamine  (cytosol)
   Genes: Ec_06_010780_1

3. RXN-17740
   a 1-O-(alk-1-enyl)-sn-glycero-3-phosphoethanolamine + H2O → a 1-O-(alk-1-enyl)-sn-3-phosphoglycerol + ethanolamine + H+  (cytosol)
   Genes: Ec_16_001710_1

4. RXN-17741
   a 1-(1-alkenyl)-sn-glycero-3-phosphocholine + H2O → a 1-O-(alk-1-enyl)-sn-3-phosphoglycerol + choline + H+  (cytosol)
   Genes: Ec_16_001710_1